One subsystem of Ostreococcus_'lucimarinus'_SEED_model (dengxiao01/model_contorl), a genome-scale metabolic model of Ostreococcus sp. 'lucimarinus': 32 reactions and 3 genes.
The model file names no subsystems; reactions are grouped by the subsystem or pathway that their identifiers have in BiGG, VMH, KEGG or MetaCyc, so a group may be only a fragment of its pathway.

reaction | equation | compartment | EC | gene rule | PMID
4 Hydroxycinnamyl aldehyde NADP plus oxidoreductase CoA hydroxycinnamoylating | NADPH + H+ + 4-Coumaroyl-CoA <=> NADP + CoA + p-Coumaraldehyde | cytosol_0 | 1.2.1.44 | unknown gene | -
4-Coumaryl alcohol:NADP+ oxidoreductase | NADPH + H+ + p-Coumaraldehyde <=> NADP + p-Coumaryl alcohol | cytosol_0 | 1.1.1.195 | 13349 or 41988 or 48780 | -
Caffeate CoA ligase AMP forming | ATP + CoA + Caffeate => PPi + AMP + H+ + Caffeoyl-CoA | cytosol_0 | 6.2.1.12 | unknown gene | -
Caffeoyl CoA quinate O 3 4 dihydroxycinnamoyltransferase | Quinate + Caffeoyl-CoA => CoA + Chlorogenate | cytosol_0 | 2.3.1.133, 2.3.1.99, 3.1.2.- | unknown gene | -
RXN-2621 | Caffeoyl-CoA + Shikimate => CoA + (3R,4R,5R)-5-{[(2E)-3-(3,4-dihydroxyphenyl)prop-2-enoyl]oxy}-3,4-dihydroxycyclohex-1-ene-1-carboxylate | cytosol_0 | 3.1.2.- | unknown gene | -
trans-Cinnamate:CoA ligase (AMP-forming) | ATP + CoA + (E)-Cinnamate => PPi + AMP + H+ + Cinnamoyl-CoA | cytosol_0 | 6.2.1.-, 6.2.1.12 | unknown gene | -
4-Coumaroyl-CoA:shikimate O-(hydroxycinnamoyl)transferase | 4-Coumaroyl-CoA + Shikimate => CoA + 4-Coumaroylshikimate | cytosol_0 | 2.3.1.133 | unknown gene | -
RXN-2581 | NADPH + O2 + H+ + 4-Coumaroylshikimate => H2O + NADP + (3R,4R,5R)-5-{[(2E)-3-(3,4-dihydroxyphenyl)prop-2-enoyl]oxy}-3,4-dihydroxycyclohex-1-ene-1-carboxylate | cytosol_0 | 1.14.13.36 | unknown gene | -
coniferyl alcohol:NADP+ oxidoreductase | NADP + Coniferol <=> NADPH + H+ + Ferulaldehyde | cell_Wall_0 | 1.1.1.194, 1.1.1.195 | 13349 or 41988 or 48780 | -
S Adenosyl L methionine 3 4 dihydroxy trans cinnamate 3 O methyltransferase | S-Adenosyl-L-methionine + Caffeate <=> S-Adenosyl-homocysteine + H+ + Ferulate | cytosol_0 | 2.1.1.68 | unknown gene | -
S Adenosyl L methionine 3 4 dihydroxy trans cinnamate 3 O methyltransferase | S-Adenosyl-L-methionine + 5-Hydroxyferulate <=> S-Adenosyl-homocysteine + H+ + Sinapate | cytosol_0 | 2.1.1.68 | unknown gene | -
S adenosyl L methionine 3 4 dihydroxy trans cinnamate 3 O methyltransferase | S-Adenosyl-L-methionine + 5-Hydroxyconiferaldehyde <=> S-Adenosyl-homocysteine + H+ + Sinapaldehyde | cytosol_0 | 2.1.1.68 | unknown gene | -
Sinapyl alcohol:NADP+ oxidoreductase | NADPH + H+ + Sinapaldehyde <=> NADP + Sinapyl alcohol | cytosol_0 | 1.1.1.195 | 13349 or 41988 or 48780 | -
UDPglucose:coniferyl-alcohol 4'-beta-D-glucosyltransferase | UDP-glucose + Sinapyl alcohol <=> UDP + Syringin | cytosol_0 | 2.4.1.111 | unknown gene | -
sinapoyl aldehyde:NADP oxidoreductase | H2O + NADP + Sinapaldehyde <=> NADPH + 2 H+ + Sinapate | cytosol_0 | 1.2.1.68 | unknown gene | -
Ferulate:CoA ligase (AMP-forming) | ATP + CoA + Ferulate => PPi + AMP + H+ + Feruloyl-CoA | cytosol_0 | 6.2.1.12, 6.2.1.34 | unknown gene | -
Coniferyl aldehyde NADP plus oxidoreductase CoA feruloylating | NADP + CoA + Ferulaldehyde <=> NADPH + H+ + Feruloyl-CoA | cytosol_0 | 1.2.1.44 | unknown gene | -
rxn02554 | NADPH + O2 + H+ + Ferulate => H2O + NADP + 5-Hydroxyferulate | cytosol_0 | 1.14.13.- | unknown gene | -
Coniferyl aldehyde:NAD oxidoreductase | H2O + NAD + Ferulaldehyde <=> NADH + 2 H+ + Ferulate | cytosol_0 | 1.2.1.68 | unknown gene | -
Coniferyl aldehyde:NADP oxidoreductase | H2O + NADP + Ferulaldehyde <=> NADPH + 2 H+ + Ferulate | cytosol_0 | 1.2.1.68 | unknown gene | -
rxn02554 | NADPH + O2 + H+ + Ferulate => H2O + NADP + 5-Hydroxyferulate | endoplasmic_Reticulum_0 | 1.14.13.- | unknown gene | -
Sinapyl alcohol:NADP+ oxidoreductase | NADPH + H+ + Sinapaldehyde <=> NADP + Sinapyl alcohol | cell_Wall_0 | 1.1.1.195 | 13349 or 41988 or 48780 | -
4-Coumaryl alcohol:NADP+ oxidoreductase | NADPH + H+ + p-Coumaraldehyde <=> NADP + p-Coumaryl alcohol | cell_Wall_0 | 1.1.1.195 | 13349 or 41988 or 48780 | -
trans 5 O 4 coumaroyl D quinate NADPH oxygen oxidoreductase 3 hydorxylating r0 | NADPH + O2 + H+ + p-Coumaroyl quinic acid => H2O + NADP + Chlorogenate | endoplasmic_Reticulum_0 | 1.14.13.36 | unknown gene | -
rxn04426 | NADPH + O2 + H+ + Ferulaldehyde => H2O + NADP + 5-Hydroxyconiferaldehyde | endoplasmic_Reticulum_0 | 1.14.13.- | unknown gene | -
p-coumaroyl-CoA:quinate hydroxycinnamoyltransferase | 4-Coumaroyl-CoA + Quinate => CoA + p-Coumaroyl quinic acid | cytosol_0 | 2.3.1.133 | unknown gene | -
trans 5 O 4 coumaroyl D quinate NADPH oxygen oxidoreductase 3 hydorxylating | NADPH + O2 + H+ + p-Coumaroyl quinic acid => H2O + NADP + Chlorogenate | cytosol_0 | 1.14.13.36 | unknown gene | -
RXN-2581 | NADPH + O2 + H+ + 4-Coumaroylshikimate => H2O + NADP + (3R,4R,5R)-5-{[(2E)-3-(3,4-dihydroxyphenyl)prop-2-enoyl]oxy}-3,4-dihydroxycyclohex-1-ene-1-carboxylate | endoplasmic_Reticulum_0 | 1.14.13.36 | unknown gene | -
coniferyl alcohol:NADP+ oxidoreductase | NADP + Coniferol <=> NADPH + H+ + Ferulaldehyde | cytosol_0 | 1.1.1.194, 1.1.1.195 | 13349 or 41988 or 48780 | -
rxn04426 | NADPH + O2 + H+ + Ferulaldehyde => H2O + NADP + 5-Hydroxyconiferaldehyde | cytosol_0 | 1.14.13.- | unknown gene | -
UDPglucose:coniferyl-alcohol 4'-beta-D-glucosyltransferase | UDP-glucose + Coniferol <=> UDP + Coniferin | cytosol_0 | 2.4.1.111 | unknown gene | -
Coniferin beta D glucosidase | H2O + Coniferin => beta-D-Glucose + Coniferol | cytosol_0 | 3.2.1.126 | unknown gene | -

Genes: 13349, 41988, 48780

Subsystem: Phenylpropanoid biosynthesis